AGORA2 Salmonella enterica subsp enterica serovar Agona str 26 F 98: Squalene and cholesterol synthesis
Organism: Salmonella enterica subsp enterica serovar Agona str 26 F 98
4 reactions and 7 genes.

1. Diphosphomevalonate Decarboxylase, Cytosol
   (R)-5-Diphosphomevalonate + ATP -> ADP + CO2 + Isopentenyl diphosphate + phosphate  (cytosol)
   Genes: WP_000137618.1

2. Isopentenyl-Diphosphate D-Isomerase, EC 5.3.3.2
   Isopentenyl diphosphate <-> Dimethylallyl diphosphate  (cytosol)
   Genes: SA26_RS24745 or WP_000133992.1

3. (2E,6E)-farnesyl-diphosphate diphosphate-lyase(alpha-farnesene-forming)
   Farnesyl diphosphate <-> alpha-Farnesene + Diphosphate  (cytosol)
   Genes: WP_000918457.1 or SA26_RS24025

4. Mevalonate Kinase (ATP) Cytosol
   ATP + (R)-mevalonate -> (R)-5-phosphonatomevalonate(3-) + ADP + H+  (cytosol)
   Genes: SA26_RS11900 or WP_001219283.1

Genes: WP_000137618.1, WP_000918457.1, SA26_RS24025, SA26_RS24745, WP_000133992.1, SA26_RS11900, WP_001219283.1